Peptidoglycan biosynthesis - Porphyromonas gingivalis ATCC 33277
KEGG pathway pgn00550
Organism: Porphyromonas gingivalis ATCC 33277 (Prokaryotes > Bacteria > Bacteroidota > Porphyromonas)
Genes are placed on KEGG's reference pathway by orthology. The organism may not use every step.
Class: Metabolism > Glycan biosynthesis and metabolism

Reactions:
UDP-N-acetyl-alpha-D-glucosamine => UDP-N-acetyl-3-(1-carboxyvinyl)-D-glucosamine. Phosphoenolpyruvate + UDP-N-acetyl-alpha-D-glucosamine <=> UDP-N-acetyl-3-(1-carboxyvinyl)-D-glucosamine + Orthophosphate (R00660, EC 2.5.1.7). Catalysed by UDP-N-acetylglucosamine 1-carboxyvinyltransferase: PGN_1153.
UDP-N-acetyl-3-(1-carboxyvinyl)-D-glucosamine => UDP-N-acetylmuramate. UDP-N-acetylmuramate + NAD+ <=> UDP-N-acetyl-3-(1-carboxyvinyl)-D-glucosamine + NADH + H+ (R03191, EC 1.3.1.98). Catalysed by UDP-N-acetylmuramate dehydrogenase: PGN_1130.
UDP-N-acetylmuramate => UDP-N-acetylmuramoyl-L-alanine. ATP + UDP-N-acetylmuramate + L-Alanine <=> ADP + Orthophosphate + UDP-N-acetylmuramoyl-L-alanine (R03193, EC 6.3.2.8). Catalysed by UDP-N-acetylmuramate--alanine ligase: PGN_0628.
UDP-N-acetylmuramoyl-L-alanine => UDP-N-acetylmuramoyl-L-alanyl-D-glutamate. ATP + UDP-N-acetylmuramoyl-L-alanine + D-Glutamate <=> ADP + Orthophosphate + UDP-N-acetylmuramoyl-L-alanyl-D-glutamate (R02783, EC 6.3.2.9). Catalysed by UDP-N-acetylmuramoylalanine--D-glutamate ligase: PGN_0625.
UDP-N-acetylmuramoyl-L-alanyl-gamma-D-glutamyl-L-lysine + D-Alanyl-D-alanine => UDPMurNAc(oyl-L-Ala-D-gamma-Glu-L-Lys-D-Ala-D-Ala). ATP + UDP-N-acetylmuramoyl-L-alanyl-gamma-D-glutamyl-L-lysine + D-Alanyl-D-alanine <=> ADP + Orthophosphate + UDPMurNAc(oyl-L-Ala-D-gamma-Glu-L-Lys-D-Ala-D-Ala) (R04573, EC 6.3.2.10). Catalysed by Alr-MurF fusion protein: PGN_1194; UDP-N-acetylmuramoyl-tripeptide--D-alanyl-D-alanine ligase: PGN_1203.
UDPMurNAc(oyl-L-Ala-D-gamma-Glu-L-Lys-D-Ala-D-Ala) + di-trans,poly-cis-Undecaprenyl phosphate => MurAc(oyl-L-Ala-D-gamma-Glu-L-Lys-D-Ala-D-Ala)-diphospho-undecaprenol. UDPMurNAc(oyl-L-Ala-D-gamma-Glu-L-Lys-D-Ala-D-Ala) + di-trans,poly-cis-Undecaprenyl phosphate <=> UMP + MurAc(oyl-L-Ala-D-gamma-Glu-L-Lys-D-Ala-D-Ala)-diphospho-undecaprenol (R05629, EC 2.7.8.13). Catalysed by phospho-N-acetylmuramoyl-pentapeptide-transferase: PGN_0624.
MurAc(oyl-L-Ala-D-gamma-Glu-L-Lys-D-Ala-D-Ala)-diphospho-undecaprenol => Undecaprenyl-diphospho-N-acetylmuramoyl-(N-acetylglucosamine)-L-alanyl-gamma-D-glutamyl-L-lysyl-D-alanyl-D-alanine. MurAc(oyl-L-Ala-D-gamma-Glu-L-Lys-D-Ala-D-Ala)-diphospho-undecaprenol + UDP-N-acetyl-alpha-D-glucosamine <=> Undecaprenyl-diphospho-N-acetylmuramoyl-(N-acetylglucosamine)-L-alanyl-gamma-D-glutamyl-L-lysyl-D-alanyl-D-alanine + UDP (R05662, EC 2.4.1.227). Catalysed by UDP-N-acetylglucosamine--N-acetylmuramyl-(pentapeptide) pyrophosphoryl-undecaprenol N-acetylglucosamine transferase: PGN_0627.
UDP-N-acetylmuramoyl-L-alanyl-D-glutamate => UDP-N-acetylmuramoyl-L-alanyl-gamma-D-glutamyl-meso-2,6-diaminopimelate. ATP + UDP-N-acetylmuramoyl-L-alanyl-D-glutamate + meso-2,6-Diaminoheptanedioate <=> ADP + Orthophosphate + UDP-N-acetylmuramoyl-L-alanyl-gamma-D-glutamyl-meso-2,6-diaminopimelate (R02788, EC 6.3.2.13). Catalysed by UDP-N-acetylmuramoyl-L-alanyl-D-glutamate--2,6-diaminopimelate ligase: PGN_0623.
UDP-N-acetylmuramoyl-L-alanyl-gamma-D-glutamyl-meso-2,6-diaminopimelate + D-Alanyl-D-alanine => UDP-N-acetylmuramoyl-L-alanyl-D-glutamyl-6-carboxy-L-lysyl-D-alanyl-D-alanine. ATP + UDP-N-acetylmuramoyl-L-alanyl-gamma-D-glutamyl-meso-2,6-diaminopimelate + D-Alanyl-D-alanine <=> ADP + Orthophosphate + UDP-N-acetylmuramoyl-L-alanyl-D-glutamyl-6-carboxy-L-lysyl-D-alanyl-D-alanine (R04617, EC 6.3.2.10). Catalysed by Alr-MurF fusion protein: PGN_1194; UDP-N-acetylmuramoyl-tripeptide--D-alanyl-D-alanine ligase: PGN_1203.
UDP-N-acetylmuramoyl-L-alanyl-D-glutamyl-6-carboxy-L-lysyl-D-alanyl-D-alanine + di-trans,poly-cis-Undecaprenyl phosphate => Undecaprenyl-diphospho-N-acetylmuramoyl-L-alanyl-D-glutamyl-meso-2,6-diaminopimeloyl-D-alanyl-D-alanine. UDP-N-acetylmuramoyl-L-alanyl-D-glutamyl-6-carboxy-L-lysyl-D-alanyl-D-alanine + di-trans,poly-cis-Undecaprenyl phosphate <=> UMP + Undecaprenyl-diphospho-N-acetylmuramoyl-L-alanyl-D-glutamyl-meso-2,6-diaminopimeloyl-D-alanyl-D-alanine (R05630, EC 2.7.8.13). Catalysed by phospho-N-acetylmuramoyl-pentapeptide-transferase: PGN_0624.
Undecaprenyl-diphospho-N-acetylmuramoyl-L-alanyl-D-glutamyl-meso-2,6-diaminopimeloyl-D-alanyl-D-alanine => Undecaprenyl-diphospho-N-acetylmuramoyl-(N-acetylglucosamine)-L-alanyl-D-glutamyl-meso-2,6-diaminopimeloyl-D-alanyl-D-alanine. Undecaprenyl-diphospho-N-acetylmuramoyl-L-alanyl-D-glutamyl-meso-2,6-diaminopimeloyl-D-alanyl-D-alanine + UDP-N-acetyl-alpha-D-glucosamine <=> Undecaprenyl-diphospho-N-acetylmuramoyl-(N-acetylglucosamine)-L-alanyl-D-glutamyl-meso-2,6-diaminopimeloyl-D-alanyl-D-alanine + UDP (R05032, EC 2.4.1.227). Catalysed by UDP-N-acetylglucosamine--N-acetylmuramyl-(pentapeptide) pyrophosphoryl-undecaprenol N-acetylglucosamine transferase: PGN_0627.
UDP-N-acetyl-3-(1-carboxyvinyl)-D-glucosamine => UDP-N-acetylmuramate. UDP-N-acetylmuramate + NADP+ <=> UDP-N-acetyl-3-(1-carboxyvinyl)-D-glucosamine + NADPH + H+ (R03192, EC 1.3.1.98). Catalysed by UDP-N-acetylmuramate dehydrogenase: PGN_1130.
D-Alanine <=> D-Alanyl-D-alanine. ATP + 2 D-Alanine <=> ADP + Orthophosphate + D-Alanyl-D-alanine (R01150, EC 6.3.2.4). Catalysed by D-alanine-D-alanine ligase: PGN_0760.
trans,trans-Farnesyl diphosphate => di-trans,poly-cis-Undecaprenyl diphosphate. trans,trans-Farnesyl diphosphate + 8 Isopentenyl diphosphate <=> di-trans,poly-cis-Undecaprenyl diphosphate + 8 Diphosphate (R06447, EC 2.5.1.31). Catalysed by undecaprenyl diphosphate synthase: PGN_0298.
di-trans,poly-cis-Undecaprenyl diphosphate => di-trans,poly-cis-Undecaprenyl phosphate. di-trans,poly-cis-Undecaprenyl diphosphate + H2O <=> di-trans,poly-cis-Undecaprenyl phosphate + Orthophosphate (R05627, EC 3.6.1.27). Catalysed by undecaprenyl-diphosphatase: PGN_0571; undecaprenyl-diphosphatase: PGN_0524.

Other genes on the map:
PGN_0622: penicillin-binding protein [K03587; EC 3.4.16.4]
PGN_0626: peptidoglycan glycosyltransferase [K03588; EC 2.4.99.28]
PGN_0817: penicillin-binding protein 1A [K05366; EC 2.4.99.28, 3.4.16.4]
PGN_0869: penicillin-binding protein 2 [K05515; EC 3.4.16.4]
PGN_0870: peptidoglycan glycosyltransferase [K05837; EC 2.4.99.28]
PGN_0896: probable D-alanyl-D-alanine carboxypeptidase [K07259; EC 3.4.16.4, 3.4.21.-]
